Pathway: Lysine degradation - Azoarcus olearius DQS-4
KEGG pathway aoa00310
Organism: Azoarcus olearius DQS-4 (Prokaryotes > Bacteria > Betaproteobacteria > Azoarcus)
Projected from a reference pathway through KEGG orthologs, so not all of it need apply to this organism.
Class: Metabolism > Amino acid metabolism

Reactions
- 5-Oxopentanoate <=> Glutarate. 5-Oxopentanoate + NAD+ + H2O <=> Glutarate + NADH + H+ (R02401, EC 1.2.1.20). Catalysed by succinate-semialdehyde dehydrogenase / glutarate-semialdehyde dehydrogenase: dqs_0236, dqs_2075.
- Glutarate => Glutaryl-CoA. Glutarate + Succinyl-CoA <=> Glutaryl-CoA + Succinate (R13035, EC 2.8.3.-). Catalysed by glutaryl-CoA transferase: dqs_2078.
- Glutaryl-CoA => Crotonoyl-CoA. Glutaryl-CoA + Electron-transferring flavoprotein <=> Crotonoyl-CoA + Reduced electron-transferring flavoprotein + CO2 (R02488, EC 1.3.8.6). Catalysed by glutaryl-CoA dehydrogenase: dqs_2079, dqs_2085.
- Crotonoyl-CoA => (S)-3-Hydroxybutanoyl-CoA. (S)-3-Hydroxybutanoyl-CoA <=> Crotonoyl-CoA + H2O (R03026, EC 4.2.1.17). Catalysed by enoyl-CoA hydratase: dqs_2082, dqs_0860; 3-hydroxyacyl-CoA dehydrogenase / enoyl-CoA hydratase / 3-hydroxybutyryl-CoA epimerase: dqs_0476.
- (S)-3-Hydroxybutanoyl-CoA <=> Acetoacetyl-CoA. (S)-3-Hydroxybutanoyl-CoA + NAD+ <=> Acetoacetyl-CoA + NADH + H+ (R01975, EC 1.1.1.35). Catalysed by 3-hydroxyacyl-CoA dehydrogenase / enoyl-CoA hydratase / 3-hydroxybutyryl-CoA epimerase: dqs_0476.
- Acetoacetyl-CoA => Acetyl-CoA. 2 Acetyl-CoA <=> CoA + Acetoacetyl-CoA (R00238, EC 2.3.1.9). Catalysed by acetyl-CoA C-acetyltransferase: dqs_2305, dqs_2650, dqs_0404, dqs_0475.
- L-2-Aminoadipate 6-semialdehyde <=> L-2-Aminoadipate (R13037). Catalysed by L-aminoadipate-semialdehyde dehydrogenase: dqs_2251.
- [Dihydrolipoyllysine-residue succinyltransferase] S-glutaryldihydrolipoyllysine => Glutaryl-CoA. Glutaryl-CoA + Enzyme N6-(dihydrolipoyl)lysine <=> CoA + [Dihydrolipoyllysine-residue succinyltransferase] S-glutaryldihydrolipoyllysine (R02571, EC 2.3.1.61). Catalysed by 2-oxoglutarate dehydrogenase E2 component (dihydrolipoamide succinyltransferase): dqs_1679.
- Enzyme N6-(dihydrolipoyl)lysine => Enzyme N6-(lipoyl)lysine. Enzyme N6-(dihydrolipoyl)lysine + NAD+ <=> Enzyme N6-(lipoyl)lysine + NADH + H+ (R07618, EC 1.8.1.4). Catalysed by dihydrolipoyl dehydrogenase: dqs_1493, dqs_1680.
- D-Lysine <=> 6-Amino-2-oxohexanoate. D-Lysine + 2-Oxo acid <=> 6-Amino-2-oxohexanoate + D-Amino acid (R02851, EC 2.6.1.21). Catalysed by D-alanine transaminase: dqs_0190.
- 4-Trimethylammoniobutanal => 4-Trimethylammoniobutanoate. 4-Trimethylammoniobutanal + NAD+ + H2O <=> 4-Trimethylammoniobutanoate + NADH + H+ (R03283, EC 1.2.1.3). Catalysed by aldehyde dehydrogenase (NAD+): dqs_0229, dqs_2991.
